One subsystem of AGORA2 Escherichia coli P0304816 11, a genome-scale metabolic model of Escherichia coli P0304816 11, version 2.01: 18 reactions and 10 genes.

- L-alanyl-L-aspartate + H2O ⇌ L-alanine + L-aspartate in the cytosol. Hydrolysis of L-alanyl-L-aspartate (EC 3.4.11.23), encoded by ECP030481611_RS02985 or ECP030481611_RS25195 or ECP030481611_RS15415 or ECP030481611_RS07135 or ECP030481611_RS03500 or ECP030481611_RS06590 or (ECP030481611_RS16125 or ECP030481611_RS01425 or ECP030481611_RS16110) or (ECP030481611_RS26120 or ECP030481611_RS06590).
- L-alanyl-L-glutamine + H2O ⇌ L-alanine + L-glutamine in the cytosol. Hydrolysis of L-alanyl-L-glutamine (EC 3.4.11.23), encoded by ECP030481611_RS02985 or ECP030481611_RS25195 or ECP030481611_RS15415 or ECP030481611_RS07135 or ECP030481611_RS03500 or ECP030481611_RS06590 or (ECP030481611_RS01425 or ECP030481611_RS16125 or ECP030481611_RS16110) or (ECP030481611_RS06590 or ECP030481611_RS26120).
- L-alanyl-L-glutamate + H2O ⇌ L-alanine + L-glutamate in the cytosol. Hydrolysis of L-alanyl-L-glutamate (EC 3.4.11.23), encoded by ECP030481611_RS02985 or ECP030481611_RS25195 or ECP030481611_RS15415 or ECP030481611_RS07135 or ECP030481611_RS03500 or ECP030481611_RS06590 or (ECP030481611_RS16110 or ECP030481611_RS16125 or ECP030481611_RS01425) or (ECP030481611_RS26120 or ECP030481611_RS06590).
- L-alanylglycine + H2O ⇌ L-alanine + Glycine in the cytosol. Hydrolysis of L-alanylglycine (EC 3.4.11.23), encoded by ECP030481611_RS02985 or ECP030481611_RS25195 or ECP030481611_RS15415 or ECP030481611_RS07135 or ECP030481611_RS03500 or ECP030481611_RS06590 or (ECP030481611_RS01425 or ECP030481611_RS16125 or ECP030481611_RS16110) or (ECP030481611_RS06590 or ECP030481611_RS26120).
- L-alanyl-L-histidine + H2O ⇌ L-alanine + L-histidine in the cytosol. Hydrolysis of L-alanyl-L-histidine (EC 3.4.11.23), encoded by ECP030481611_RS02985 or ECP030481611_RS25195 or ECP030481611_RS15415 or ECP030481611_RS07135 or ECP030481611_RS03500 or ECP030481611_RS06590 or (ECP030481611_RS16110 or ECP030481611_RS16125 or ECP030481611_RS01425) or (ECP030481611_RS06590 or ECP030481611_RS26120).
- L-alanyl-L-leucine + H2O ⇌ L-alanine + L-leucine in the cytosol. Hydrolysis of L-alanyl-L-leucine (EC 3.4.11.23), encoded by ECP030481611_RS02985 or ECP030481611_RS25195 or ECP030481611_RS15415 or ECP030481611_RS07135 or ECP030481611_RS03500 or ECP030481611_RS06590 or (ECP030481611_RS16110 or ECP030481611_RS16125 or ECP030481611_RS01425) or (ECP030481611_RS06590 or ECP030481611_RS26120).
- L-alanyl-L-threonine + H2O ⇌ L-alanine + L-threonine in the cytosol. Hydrolysis of L-alanyl-L-threonine (EC 3.4.11.23), encoded by ECP030481611_RS02985 or ECP030481611_RS25195 or ECP030481611_RS15415 or ECP030481611_RS07135 or ECP030481611_RS03500 or ECP030481611_RS06590 or (ECP030481611_RS01425 or ECP030481611_RS16125 or ECP030481611_RS16110) or (ECP030481611_RS06590 or ECP030481611_RS26120).
- H2O + L-methionyl-L-alanine ⇌ L-alanine + L-methionine in the cytosol. Hydrolysis of L-methionyl-L-alanine (EC 3.4.11.23), encoded by ECP030481611_RS02985 or ECP030481611_RS25195 or ECP030481611_RS15415 or ECP030481611_RS07135 or ECP030481611_RS03500 or ECP030481611_RS06590 or (ECP030481611_RS16110 or ECP030481611_RS16125 or ECP030481611_RS01425) or (ECP030481611_RS26120 or ECP030481611_RS06590).
- Glycyl-L-methionine + H2O ⇌ Glycine + L-methionine in the cytosol. Hydrolysis of Glycyl-L-methionine (EC 3.4.11.23), encoded by ECP030481611_RS02985 or ECP030481611_RS25195 or ECP030481611_RS15415 or ECP030481611_RS07135 or ECP030481611_RS03500 or ECP030481611_RS06590 or (ECP030481611_RS16125 or ECP030481611_RS01425 or ECP030481611_RS16110) or (ECP030481611_RS06590 or ECP030481611_RS26120).
- Glycyl-L-asparagine + H2O ⇌ L-asparagine + Glycine in the cytosol. Hydrolysis of Glycyl-L-asparagine (EC 3.4.11.23), encoded by ECP030481611_RS02985 or ECP030481611_RS25195 or ECP030481611_RS15415 or ECP030481611_RS07135 or ECP030481611_RS03500 or ECP030481611_RS06590 or (ECP030481611_RS01425 or ECP030481611_RS16125 or ECP030481611_RS16110) or (ECP030481611_RS26120 or ECP030481611_RS06590).
- Glycyl-L-aspartate + H2O ⇌ L-aspartate + Glycine in the cytosol. Hydrolysis of Glycyl-L-aspartate (EC 3.4.11.23), encoded by ECP030481611_RS02985 or ECP030481611_RS25195 or ECP030481611_RS15415 or ECP030481611_RS07135 or ECP030481611_RS03500 or ECP030481611_RS06590 or (ECP030481611_RS16110 or ECP030481611_RS16125 or ECP030481611_RS01425) or (ECP030481611_RS26120 or ECP030481611_RS06590).
- Glycyl-L-glutamine + H2O ⇌ L-glutamine + Glycine in the cytosol. Hydrolysis of Glycyl-L-glutamine (EC 3.4.11.23), encoded by ECP030481611_RS02985 or ECP030481611_RS25195 or ECP030481611_RS15415 or ECP030481611_RS07135 or ECP030481611_RS03500 or ECP030481611_RS06590 or (ECP030481611_RS16110 or ECP030481611_RS01425 or ECP030481611_RS16125) or (ECP030481611_RS06590 or ECP030481611_RS26120).
- Glycyl-L-glutamate + H2O ⇌ L-glutamate + Glycine in the cytosol. Hydrolysis of Glycyl-L-glutamate (EC 3.4.11.23), encoded by ECP030481611_RS02985 or ECP030481611_RS25195 or ECP030481611_RS15415 or ECP030481611_RS07135 or ECP030481611_RS03500 or ECP030481611_RS06590 or (ECP030481611_RS16110 or ECP030481611_RS16125 or ECP030481611_RS01425) or (ECP030481611_RS06590 or ECP030481611_RS26120).
- Glycylleucine + H2O ⇌ Glycine + L-leucine in the cytosol. Hydrolysis of Glycylleucine (EC 3.4.11.2), encoded by ECP030481611_RS02985 or ECP030481611_RS25195 or ECP030481611_RS15415 or ECP030481611_RS07135 or ECP030481611_RS03500 or ECP030481611_RS06590 or (ECP030481611_RS16110 or ECP030481611_RS01425 or ECP030481611_RS16125) or (ECP030481611_RS26120 or ECP030481611_RS06590).
- Glycylphenylalanine + H2O ⇌ Glycine + L-phenylalanine in the cytosol. Hydrolysis of Glycylphenylalanine (EC 3.4.11.2), encoded by ECP030481611_RS02985 or ECP030481611_RS25195 or ECP030481611_RS15415 or ECP030481611_RS07135 or ECP030481611_RS03500 or ECP030481611_RS06590 or (ECP030481611_RS01425 or ECP030481611_RS16125 or ECP030481611_RS16110) or (ECP030481611_RS26120 or ECP030481611_RS06590).
- Glycylproline + H2O ⇌ Glycine + L-proline in the cytosol. Hydrolysis of Prolylglycine (EC 3.4.13.18), encoded by ECP030481611_RS02985 or ECP030481611_RS25195 or ECP030481611_RS15415 or ECP030481611_RS07135 or ECP030481611_RS03500 or ECP030481611_RS06590 or (ECP030481611_RS16125 or ECP030481611_RS01425 or ECP030481611_RS16110) or (ECP030481611_RS26120 or ECP030481611_RS06590).
- Glycyl-L-tyrosine + H2O ⇌ Glycine + L-tyrosine in the cytosol. Hydrolysis of Glycyl-L-tyrosine (EC 3.4.11.23), encoded by ECP030481611_RS02985 or ECP030481611_RS25195 or ECP030481611_RS15415 or ECP030481611_RS07135 or ECP030481611_RS03500 or ECP030481611_RS06590 or (ECP030481611_RS16125 or ECP030481611_RS01425 or ECP030481611_RS16110) or (ECP030481611_RS06590 or ECP030481611_RS26120).
- Gly-Cys + H2O → L-cysteine + Glycine in the cytosol. Gly-Cys aminopeptidase, encoded by ECP030481611_RS02985 or ECP030481611_RS25195 or ECP030481611_RS15415 or ECP030481611_RS07135 or ECP030481611_RS03500 or ECP030481611_RS06590 or (ECP030481611_RS16125 or ECP030481611_RS01425 or ECP030481611_RS16110) or (ECP030481611_RS26120 or ECP030481611_RS06590).

Subsystem: Peptide metabolism